GCF_020709285.1 (pascalaldo/bigg_models_data): Histidine metabolism
Organism: an organism or community that the file does not name
10 reactions and 13 genes.
The model file names no subsystems; reactions are grouped by the subsystem or pathway that their identifiers have in BiGG, VMH, KEGG or MetaCyc, so a group may be only a fragment of its pathway.

reaction | equation | compartment | EC | gene rule | PMID
PRPPS: Phosphoribosylpyrophosphate synthetase | ATP + Alpha-D-Ribose 5-phosphate <=> AMP + H+ + 5-Phospho-alpha-D-ribose 1-diphosphate | cytosol | 2.7.6.1 | CLOINNGCF_020709285_02595 | -
ATPPRT: ATP phosphoribosyltransferase | ATP + 5-Phospho-alpha-D-ribose 1-diphosphate => Diphosphate + 1-(5-Phosphoribosyl)-ATP | cytosol | 2.4.2.17 | CLOINNGCF_020709285_02005 | -
PRATPP: Phosphoribosyl-ATP pyrophosphatase | H2O + 1-(5-Phosphoribosyl)-ATP => H+ + Diphosphate + 1-(5-Phosphoribosyl)-AMP | cytosol | 3.6.1.31 | CLOINNGCF_020709285_02045 | -
PRAMPC: Phosphoribosyl-AMP cyclohydrolase | H2O + 1-(5-Phosphoribosyl)-AMP => 1-(5-Phosphoribosyl)-5-[(5-phosphoribosylamino)methylideneamino]imidazole-4-carboxamide | cytosol | 3.5.4.19 | CLOINNGCF_020709285_02040 or CLOINNGCF_020709285_02045 | -
PRMICI: 1-(5-phosphoribosyl)-5-[(5-phosphoribosylamino)methylideneamino)imidazole-4-carboxamide isomerase | 1-(5-Phosphoribosyl)-5-[(5-phosphoribosylamino)methylideneamino]imidazole-4-carboxamide <=> 5-[(5-phospho-1-deoxyribulos-1-ylamino)methylideneamino]-1-(5-phosphoribosyl)imidazole-4-carboxamide | cytosol | 5.3.1.16 | CLOINNGCF_020709285_02030 | -
IG3PS: Imidazole-glycerol-3-phosphate synthase | L-Glutamine + 5-[(5-phospho-1-deoxyribulos-1-ylamino)methylideneamino]-1-(5-phosphoribosyl)imidazole-4-carboxamide => 5-Amino-1-(5-Phospho-D-ribosyl)imidazole-4-carboxamide + D-erythro-1-(Imidazol-4-yl)glycerol 3-phosphate + L-Glutamate + H+ | cytosol | 2.4.2.-, 4.1.3.- | CLOINNGCF_020709285_02035 or (CLOINNGCF_020709285_02025 and CLOINNGCF_020709285_02035) | -
IGPDH: Imidazoleglycerol-phosphate dehydratase | D-erythro-1-(Imidazol-4-yl)glycerol 3-phosphate => H2O + 3-(Imidazol-4-yl)-2-oxopropyl phosphate | cytosol | 4.2.1.19 | CLOINNGCF_020709285_02020 | -
HSTPT: Histidinol-phosphate transaminase | L-Glutamate + 3-(Imidazol-4-yl)-2-oxopropyl phosphate => 2-Oxoglutarate + L-Histidinol phosphate | cytosol | 2.6.1.9 | CLOINNGCF_020709285_02015 | -
HISTP: Histidinol-phosphatase | H2O + L-Histidinol phosphate => L-Histidinol + Phosphate | cytosol | 3.1.3.15 | CLOINNGCF_020709285_02020 or CLOINNGCF_020709285_06170 or CLOINNGCF_020709285_09245 or CLOINNGCF_020709285_12555 | -
HISTD: Histidinol dehydrogenase | H2O + L-Histidinol + 2 NAD+ => 3 H+ + L-Histidine + 2 NADH | cytosol | 1.1.1.23 | CLOINNGCF_020709285_02010 | -

Genes: CLOINNGCF_020709285_02005, CLOINNGCF_020709285_02010, CLOINNGCF_020709285_02020, CLOINNGCF_020709285_06170, CLOINNGCF_020709285_09245, CLOINNGCF_020709285_12555, CLOINNGCF_020709285_02015, CLOINNGCF_020709285_02035, CLOINNGCF_020709285_02025, CLOINNGCF_020709285_02040, CLOINNGCF_020709285_02045, CLOINNGCF_020709285_02030, CLOINNGCF_020709285_02595